Phenylalanine metabolism in Limosilactobacillus reuteri
Subsystem of Lactobacillus reuteri strain M27U15 (Tjmoutinho/Lactobacillus), a genome-scale metabolic model of Limosilactobacillus reuteri. It holds 5 reactions and 4 genes.
The model file names no subsystems; reactions are grouped by the subsystem or pathway that their identifiers have in BiGG, VMH, KEGG or MetaCyc, so a group may be only a fragment of its pathway.

1. 2-phenylacetamide amidohydrolase (rxn01843_c), EC 3.5.1.4
   H2O + H+ + 2-Phenylacetamide ⇌ NH3 + PACT  (cytosol)
   Genes: 1598_._308_._peg_._400

2. acetaldehyde:NAD+ oxidoreductase (CoA-acetylating) (rxn00171_c), EC 1.2.1.10
   NAD + CoA + Acetaldehyde ⇌ NADH + Acetyl-CoA + H+  (cytosol)
   Genes: 1598_._308_._peg_._1370

3. 2-Hydroxy-6-oxonona-2,4-diene-1,9-dioate succinylhydrolase (rxn01895_c), EC 3.7.1.-, 3.7.1.14
   H2O + 2-Hydroxy-6-oxonona-2,4-diene-1,9-dioate → Succinate + H+ + Oxopent-4-enoate  (cytosol)
   Genes: 1598_._308_._peg_._21

4. 2-hydroxy-6-ketononotrienedioate hydrolase (rxn04604_c), EC 3.7.1.-, 3.7.1.14
   H2O + 2-Hydroxy-6-ketononatrienedioate → H+ + Fumarate + Oxopent-4-enoate  (cytosol)
   Genes: 1598_._308_._peg_._21

5. (S)-3-hydroxyacyl-CoA:NAD+ oxidoreductase (rxn04750_c), EC 1.1.1.157, 1.1.1.35
   NAD + 4 H+ + (3S)-3-Hydroxyadipyl-CoA ⇌ NADH + 3-Oxoadipyl-CoA  (cytosol)
   Genes: 1598_._308_._peg_._372 or 1598_._308_._peg_._372

Genes: 1598_._308_._peg_._400, 1598_._308_._peg_._1370, 1598_._308_._peg_._21, 1598_._308_._peg_._372